One subsystem of 1496.2356.PATRIC.KEGGprot.bhi (csbl/cdifficile_diet_interactions), a genome-scale metabolic model of an organism or community that the file does not name: 5 reactions and 5 genes.
The model file names no subsystems; reactions are grouped by the subsystem or pathway that their identifiers have in BiGG, VMH, KEGG or MetaCyc, so a group may be only a fragment of its pathway.
Identifiers like cdf:CD630_10030 are KEGG genes, often of other species, which seem to stand in for this genome's matching genes.

reaction | equation | compartment | EC | gene rule | PMID
Fumarate Hydratase | L-Malate <=> H2O + Fumarate | cytosol | 4.2.1.2 | cdf:CD630_10030 or cdf:CD630_10040 | -
Complex_II | Succinate + Q <=> QH2 + Fumarate | cytosol | 1.3.5.1 | abae:CL176_02520 | -
Aconitate Hydratase | Citrate <=> H2O + cis-Aconitate | cytosol | 4.2.1.3, 4.2.1.4 | cdc:CD196_0782 | -
Aconitate Hydratase, Cytoplasmic, Putative / Citrate Hydro-Lyase/Aconitase, Putative | cis-Aconitate + H2O <=> Isocitrate | cytosol | 4.2.1.3 | cdc:CD196_0782 | -
Pyruvic Carboxylase | ATP + Pyruvate + H2CO3 => ADP + Phosphate + Oxaloacetate + H+ | cytosol | 6.4.1.1 | cdf:CD630_00210 | -

Genes: cdf:CD630_10030, cdf:CD630_10040, cdc:CD196_0782, abae:CL176_02520, cdf:CD630_00210

Subsystem: Citrate cycle (TCA cycle)